One subsystem of SRR22360831_bin.3 (ParkinsonLab/Chicken_microbiome), a genome-scale metabolic model of an organism or community that the file does not name: 5 reactions and 3 genes.
The model file names no subsystems; reactions are grouped by the subsystem or pathway that their identifiers have in BiGG, VMH, KEGG or MetaCyc, so a group may be only a fragment of its pathway.

- H2O + NAD + Benzaldehyde <-> 2 H+ + NADH + Benzoate in the cytosol. Benzaldehyde:NAD+ oxidoreductase (EC 1.2.1.28), encoded by k141_103231_2213_747.
- H2O + NAD + Gentisate aldehyde <-> 2 H+ + NADH + Gentisate in the cytosol. Gentisate aldehyde:NAD+ oxidoreductase (EC 1.2.1.29), encoded by k141_103231_2168_744.
- H2O + NAD + 4-Hydroxyphenylacetaldehyde <-> 2 H+ + NADH + 4-Hydroxyphenylacetate in the cytosol. 4-Hydroxyphenylacetaldehyde:NAD+ oxidoreductase (EC 1.2.1.5), encoded by k141_103231_2168_744.
- H2O + NAD + Protocatechuatealdehyde <-> 2 H+ + NADH + Homoprotocatechuate in the cytosol. 3,4-Dihydroxyphenylacetaldehyde:NAD+ oxidoreductase (EC 1.2.1.3, 1.1.1.70), encoded by k141_103231_2168_744 or k141_8208_1783_623.
- H2O + NAD + Cuminaldehyde <-> 2 H+ + NADH + p-Cumate in the cytosol. p-cumic aldehyde:NAD+ oxidoreductase (EC 1.2.1.29), encoded by k141_103231_2168_744.

Genes: k141_103231_2213_747, k141_103231_2168_744, k141_8208_1783_623

Subsystem: p-cymene degradation to p-cumate